EMBL GEMs Lactobacillus versmoldensis DSM 14857 KCTC 3814: Transport, Outer Membrane
Organism: Lactobacillus versmoldensis DSM 14857 KCTC 3814
4 reactions and 1 gene.
The model file names no subsystems; reactions are grouped by the subsystem or pathway that their identifiers have in BiGG, VMH, KEGG or MetaCyc, so a group may be only a fragment of its pathway.

1. 1,3-propanediol transporter via diffusion (extracellular to periplasm) (13PPDtex)
   1,3-Propanediol [extracellular space] ⇌ 1,3-Propanediol [periplasm]

2. Arsenate transporter (extracellular to periplasm) (ASO4tex)
   Arsenate [extracellular space] ⇌ Arsenate [periplasm]

3. Benzyl alcohol transport via diffusion (extraorganism to periplasm) (BZALCtex)
   Benzyl alcohol [periplasm] ⇌ Benzyl alcohol [extracellular space]

4. 4-hydroxyphenylacetate transport via diffusion (extracellular to periplasm) (HPAtex)
   4-Hydroxyphenylacetate [extracellular space] ⇌ 4-Hydroxyphenylacetate [periplasm]
   Genes: WP_010624207.1